Phenylalanine, tyrosine and tryptophan biosynthesis in Methylomonas koyamae
Subsystem of ModelSeed_model_Methylomonas_koyamae (xinlia/BuildGEM), a genome-scale metabolic model of Methylomonas koyamae. It holds 19 reactions and 16 genes.
The model file names no subsystems; reactions are grouped by the subsystem or pathway that their identifiers have in BiGG, VMH, KEGG or MetaCyc, so a group may be only a fragment of its pathway.

- ATP + Shikimate -> ADP + H+ + 3-phosphoshikimate in the cytosol. ATP:shikimate 3-phosphotransferase (EC 2.7.1.71), encoded by MKFW12EY_RS00960.
- NADP + Shikimate <-> NADPH + H+ + 3-Dehydroshikimate in the cytosol. Shikimate:NADP+ 3-oxidoreductase (EC 1.1.1.25, 1.1.1.282), encoded by MKFW12EY_RS02430.
- 3-Dehydroshikimate -> H2O + Protocatechuate in the cytosol. 3-Dehydroshikimate hydro-lyase (EC 4.2.1.118), encoded by MKFW12EY_RS15190.
- 5-O--1-Carboxyvinyl-3-phosphoshikimate -> Phosphate + Chorismate in the cytosol. 5-O-(1-Carboxyvinyl)-3-phosphoshikimate phosphate-lyase (chorismate-forming) (EC 4.2.3.5), encoded by MKFW12EY_RS09195.
- L-Glutamine + Chorismate -> Pyruvate + L-Glutamate + H+ + Anthranilate in the cytosol. Chorismate pyruvate-lyase (amino-accepting) (EC 4.1.3.27), encoded by MKFW12EY_RS21075 and MKFW12EY_RS21070.
- Anthranilate + PRPP -> PPi + H+ + N-5-phosphoribosyl-anthranilate in the cytosol. N-(5-Phospho-D-ribosyl)anthranilate:pyrophosphate phosphoribosyl-transferase (EC 2.4.2.18), encoded by MKFW12EY_RS01315.
- N-5-phosphoribosyl-anthranilate <-> 1-(2-carboxyphenylamino)-1-deoxyribulose 5-phosphate in the cytosol. N-(5-Phospho-beta-D-ribosyl)anthranilate ketol-isomerase (EC 5.3.1.24), encoded by MKFW12EY_RS09315.
- H+ + 1-(2-carboxyphenylamino)-1-deoxyribulose 5-phosphate -> H2O + CO2 + Indoleglycerol phosphate in the cytosol. 1-(2-Carboxyphenylamino)-1-deoxy-D-ribulose-5-phosphate carboxy-lyase(cyclizing) (EC 4.1.1.48), encoded by MKFW12EY_RS01345.
- Indoleglycerol phosphate <-> Glyceraldehyde3-phosphate + indol in the cytosol. (1S,2R)-1-C-(indol-3-yl)glycerol 3-phosphate D-glyceraldehyde-3-phosphate-lyase (EC 4.1.2.8, 4.2.1.20), encoded by MKFW12EY_RS09325 and MKFW12EY_RS09320.
- L-Serine + indol -> H2O + L-Tryptophan in the cytosol. L-serine hydro-lyase (adding indole; L-tryptophan-forming) (EC 4.2.1.20, 4.2.1.122), encoded by MKFW12EY_RS09325 and MKFW12EY_RS09320.
- Chorismate -> Prephenate in the cytosol. Chorismate pyruvatemutase (EC 5.4.99.5), encoded by MKFW12EY_RS10830.
- NAD + Prephenate -> NADH + CO2 + p-hydroxyphenylpyruvate in the cytosol. Prephenate:NAD+ oxidoreductase(decarboxylating) (EC 1.3.1.12), encoded by MKFW12EY_RS10840.
- NADP + Prephenate -> NADPH + CO2 + p-hydroxyphenylpyruvate in the cytosol. Prephenate:NADP+ oxidoreductase(decarboxylating) (EC 1.3.1.13), encoded by MKFW12EY_RS10840.
- H+ + Prephenate -> H2O + CO2 + Phenylpyruvate in the cytosol. prephenate hydro-lyase (decarboxylating; phenylpyruvate-forming) (EC 4.2.1.91, 4.2.1.51), encoded by MKFW12EY_RS10830.
- Oxaloacetate + Pretyrosine <-> L-Aspartate + Prephenate in the cytosol. L-arogenate:2-oxoglutarate aminotransferase (EC 2.6.1.78, 2.6.1.57), encoded by MKFW12EY_RS10835.
- NH3 + Chorismate -> H2O + Pyruvate + H+ + Anthranilate in the cytosol. chorismate pyruvate-lyase (amino-accepting; anthranilate-forming) (EC 4.1.3.27), encoded by MKFW12EY_RS21075 and MKFW12EY_RS21070.
- H2O + Phosphoenolpyruvate + D-Erythrose4-phosphate -> Phosphate + DAHP in the cytosol. Phosphoenolpyruvate:D-erythrose-4-phosphate C-(1-carboxyvinyl)transferase (phosphate hydrolysing, 2-carboxy-2-oxoethyl-forming) (EC 2.5.1.54, 4.1.2.15), encoded by MKFW12EY_RS01205.
- DAHP -> Phosphate + 5-Dehydroquinate in the cytosol. 2-Dehydro-3-deoxy-D-arabino-heptonate 7-phosphate phosphate-lyase (cyclyzing) (EC 4.2.3.4), encoded by MKFW12EY_RS00965.
- 5-Dehydroquinate -> H2O + 3-Dehydroshikimate in the cytosol. 3-Dehydroquinate hydro-lyase (EC 4.2.1.10), encoded by MKFW12EY_RS15190.